One subsystem of Path2Models BMID000000142185, a genome-scale metabolic model of Candidatus Endolissoclinum patella L2: 5 reactions and 7 genes.
The model assigns no subsystems; reactions are grouped by the KEGG pathway of their KEGG reaction, so a group may be only a fragment of its pathway. Arrows are two-way because the pipeline did not curate directions.

1. L-Alanine:3-oxopropanoate aminotransferase, EC 2.6.1.18
   3-oxopropanoate + L-alanine zwitterion <-> beta-alanine zwitterion + pyruvate  (intracellular)
   Genes: A1OE_295

2. beta-alanine:2-oxoglutarate aminotransferase, EC 2.6.1.19, 2.6.1.55
   3-oxopropanoate + L-glutamate <-> beta-alanine zwitterion + 2-oxoglutarate  (intracellular)
   Genes: A1OE_295

3. Acetyl-CoA:carbon-dioxide ligase (ADP-forming), EC 6.4.1.2
   H(+) + malonyl-CoA(5-) + ADP + phosphate <-> acetyl-CoA(4-) + ATP + bicarbonate  (intracellular)
   Genes: A1OE_1179 or A1OE_1180 or A1OE_573 or A1OE_576

4. Succinate:CoA ligase (ADP-forming), EC 6.2.1.4, 6.2.1.5
   ADP + phosphate + succinyl-CoA(5-) <-> CoA + succinate(2-) + ATP  (intracellular)
   Genes: A1OE_1465 or A1OE_1466

5. Succinate:CoA ligase (GDP-forming), EC 6.2.1.4
   H(+) + CoA + succinate(2-) + GTP <-> GDP(2-) + phosphate + succinyl-CoA(5-)  (intracellular)
   Genes: A1OE_1465 or A1OE_1466

Genes: A1OE_1465, A1OE_1466, A1OE_295, A1OE_1179, A1OE_1180, A1OE_573, A1OE_576

Subsystem: Propanoate metabolism